Rhodopseudomonas palustris CGA009 (ModelSEED/ProjectNotebooks): Valine, leucine and isoleucine degradation
Organism: Rhodopseudomonas palustris CGA009
19 reactions and 34 genes.
The model file names no subsystems; reactions are grouped by the subsystem or pathway that their identifiers have in BiGG, VMH, KEGG or MetaCyc, so a group may be only a fragment of its pathway.

1. L-Valine:2-oxoglutarate aminotransferase, EC 2.6.1.42, 2.6.1.6
   L-Valine + 2-Oxoglutarate ⇌ L-Glutamate + 3-Methyl-2-oxobutanoate  (cytosol)
   Genes: peg_4570 or peg_4349

2. L-Leucine:2-oxoglutarate aminotransferase, EC 2.6.1.42, 2.6.1.6, 2.6.1.67
   2-Oxoglutarate + L-Leucine ⇌ 4MOP + L-Glutamate  (cytosol)
   Genes: peg_4570 or peg_4349

3. L-Isoleucine:2-oxoglutarate aminotransferase, EC 2.6.1.42
   2-Oxoglutarate + L-Isoleucine ⇌ 3MOP + L-Glutamate  (cytosol)
   Genes: peg_4570 or peg_4349

4. rxn07434, EC 1.2.4.4
   3MOP + TPP + H+ → 2-Methyl-1-hydroxybutyl-TPP + CO2  (cytosol)
   Genes: peg_2850

5. rxn07435, EC 1.2.4.4
   2-Methyl-1-hydroxybutyl-TPP + Lipoamide ⇌ TPP + S-(2-Methylbutanoyl)-dihydrolipoamide-E  (cytosol)
   Genes: peg_2850

6. rxn07433, EC 1.2.4.4
   3-Methyl-1-hydroxybutyl-TPP + Lipoamide ⇌ S-(3-Methylbutanoyl)-dihydrolipoamide-E + TPP  (cytosol)
   Genes: peg_2850

7. rxn07432, EC 1.2.4.4
   4MOP + TPP + H+ → 3-Methyl-1-hydroxybutyl-TPP + CO2  (cytosol)
   Genes: peg_2850

8. rxn07431, EC 1.2.4.4
   2-Methyl-1-hydroxypropyl-TPP + Lipoamide ⇌ S-(2-Methylpropionyl)-dihydrolipoamide + TPP  (cytosol)
   Genes: peg_2850

9. rxn07430, EC 1.2.4.4
   TPP + 3-Methyl-2-oxobutanoate + H+ → 2-Methyl-1-hydroxypropyl-TPP + CO2  (cytosol)
   Genes: peg_2850

10. 2-methylpropanoyl-CoA:enzyme N6-(dihydrolipoyl)lysine, EC 2.3.1.168
   Isobutyryl-CoA + Dihydrolipoamide ⇌ CoA + S-(2-Methylpropionyl)-dihydrolipoamide  (cytosol)
   Genes: GAP

11. (2S,3S)-3-hydroxy-2-methylbutanoyl-CoA:NAD+ oxidoreductase, EC 1.1.1.178, 1.1.1.35
   2-methyl-3-hydroxy-butyryl-CoA + NAD ⇌ NADH + 2-Methylacetoacetyl-CoA + H+  (cytosol)
   Genes: peg_4725

12. Propanoyl-CoA:acetyl-CoA C-acyltransferase, EC 2.3.1.16, 2.3.1.9
   Propionyl-CoA + Acetyl-CoA ⇌ CoA + 2-Methylacetoacetyl-CoA  (cytosol)
   Genes: peg_1693 or peg_3443 or peg_4325 or peg_3695 or peg_528 or peg_814 or peg_3447

13. (2S,3S)-3-Hydroxy-2-methylbutanoyl-CoA hydro-liase, EC 4.2.1.17
   2-methyl-3-hydroxy-butyryl-CoA ⇌ Tiglyl-CoA + H2O  (cytosol)
   Genes: peg_3697 or peg_3775 or peg_481 or peg_1750 or peg_3287 or peg_4300 or peg_954 or peg_815 or peg_1800 or peg_2304 or peg_1775 or peg_1747 or peg_1405

14. (S)-3-Hydroxyisobutyryl-CoA hydro-lyase, EC 4.2.1.17
   Methacrylyl-CoA + H2O ⇌ (S)-3-Hydroxyisobutyryl-CoA  (cytosol)
   Genes: peg_3697 or peg_3423 or peg_3775 or peg_3435 or peg_481 or peg_1750 or peg_3287 or peg_4300 or peg_954 or peg_1800 or peg_2304 or peg_1775 or peg_1747 or peg_1405

15. (S)-3-Hydroxyisobutyryl-CoA hydrolase, EC 3.1.2.4
   H2O + (S)-3-Hydroxyisobutyryl-CoA → CoA + H+ + 3-Hydroxyisobutyrate  (cytosol)
   Genes: peg_3429

16. (R)-2-Methyl-3-oxopropanoyl-CoA CoA-carbonylmutase, EC 5.4.99.2
   (R)-2-Methyl-3-oxopropanoyl-CoA_C25H36N7O19P3S ⇌ Succinyl-CoA  (cytosol)
   Genes: peg_1826 and peg_1824

17. 3-Methylbutanoyl-CoA:(acceptor) 2,3-oxidoreductase, EC 1.3.8.4, 1.3.99.10, 1.3.99.3
   FAD + Isovaleryl-CoA ⇌ Dimethylacryloyl-CoA + FADH2  (cytosol)
   Genes: peg_1604

18. 3-Methylcrotonoyl-CoA:carbon-dioxide ligase (ADP-forming), EC 6.4.1.4
   H2CO3 + ATP + Dimethylacryloyl-CoA ⇌ Phosphate + ADP + 3-Methylglutaconyl-CoA + H+  (cytosol)
   Genes: peg_2524 and peg_2523

19. (S)-3-Hydroxy-3-methylglutaryl-CoA hydro-lyase, EC 4.2.1.18
   HMG-CoA ⇌ H2O + 3-Methylglutaconyl-CoA  (cytosol)
   Genes: peg_2133